One subsystem of SRR9220559.asm1 (Gibbons-Lab/2021_microbiome_course_data), a genome-scale metabolic model of an organism or community that the file does not name: 150 reactions and 125 genes.
The model file names no subsystems; reactions are grouped by the subsystem or pathway that their identifiers have in BiGG, VMH, KEGG or MetaCyc, so a group may be only a fragment of its pathway.

1. 2',3'-cyclic-nucleotide phosphodiesterase (UMP) (periplasm), EC 3.1.4.16
   2',3'-Cyclic UMP + H2O -> 3 UMP + H+  (periplasm)
   Genes: k141_227_85
   Rhea 27878, 27879; KEGG R03538; MetaNetX MNXR94723

2. 3'-nucleotidase (UMP) (periplasm), EC 3.1.3.6
   3 UMP + H2O -> Phosphate + Uridine  (periplasm)
   Genes: k141_227_85 or k141_40_11
   Rhea 27890, 27891; KEGG R01877; MetaNetX MNXR94932

3. 2',3'-cyclic-nucleotide phosphodiesterase (CMP) (periplasm), EC 3.1.4.16
   2',3'-Cyclic CMP + H2O -> 3 CMP + H+  (periplasm)
   Genes: k141_227_85
   Rhea 27882, 27883; KEGG R03929; MetaNetX MNXR94724

4. 3'-nucleotidase (CMP) (periplasm), EC 3.1.3.6
   3 CMP + H2O -> Cytidine + Phosphate  (periplasm)
   Genes: k141_227_85 or k141_40_11 or k141_41_112
   Rhea 27894, 27895; KEGG R02370; MetaNetX MNXR94934

5. 2',3'-cyclic-nucleotide phosphodiesterase (AMP) (periplasm), EC 3.1.4.16
   2',3'-Cyclic AMP + H2O -> 3 AMP + H+  (periplasm)
   Genes: k141_227_85
   Rhea 27886, 27887; KEGG R03537; MetaNetX MNXR94722

6. 3'-nucleotidase (AMP) (periplasm), EC 3.1.3.6
   3 AMP + H2O -> Adenosine + Phosphate  (periplasm)
   Genes: k141_227_85 or k141_40_11 or k141_41_112
   Rhea 27898, 27899; KEGG R01562; MetaNetX MNXR94935

7. 2',3'-cyclic-nucleotide phosphodiesterase (GMP) (periplasm), EC 3.1.4.16
   2',3'-Cyclic GMP + H2O -> Guanosine 3 phosphate + H+  (periplasm)
   Genes: k141_227_85
   Rhea 27858, 27859; KEGG R05135; MetaNetX MNXR94725

8. 3'-nucleotidase (GMP) (periplasm), EC 3.1.3.6
   Guanosine 3 phosphate + H2O -> Guanosine + Phosphate  (periplasm)
   Genes: k141_227_85 or k141_40_11
   Rhea 27862, 27863; KEGG R02148; MetaNetX MNXR94936

9. Adenylate kinase, EC 2.7.4.3
   AMP + ATP <-> 2 ADP  (cytosol)
   Genes: k141_40_100
   Rhea 12973, 12974; KEGG R00127; MetaNetX MNXR95450

10. Adentylate kinase (GTP), EC 2.7.4.10, 2.7.4.4
   AMP + GTP <-> ADP + GDP  (cytosol)
   Genes: k141_40_100
   Rhea 29863, 29864; MetaNetX MNXR95452

11. Adenylate cyclase, EC 4.6.1.1
   ATP -> CAMP + Diphosphate  (cytosol)
   Genes: k141_145_77 or k141_154_38
   Rhea 15389, 15390; KEGG R00089; MetaNetX MNXR95444

12. 3',5'-cyclic-nucleotide phosphodiesterase, EC 3.1.4.17, 3.1.4.53
   CAMP + H2O -> AMP + H+  (cytosol)
   Genes: k141_102_5 or k141_46_34
   Rhea 25277, 25278; KEGG R00191; MetaNetX MNXR95886

13. AMP nucleosidase, EC 3.2.2.4
   AMP + H2O -> Adenine + Alpha-D-Ribose 5-phosphate  (cytosol)
   Genes: k141_14_11
   MetaNetX MNXR95827

14. Adenine deaminase, EC 3.5.4.2
   Adenine + H2O + H+ -> Hypoxanthine + Ammonium  (cytosol)
   Genes: k141_145_73
   Rhea 23688, 23689; KEGG R01244; MetaNetX MNXR95443

15. Hypoxanthine dehydrogenase, EC 1.17.1.4
   H2O + Hypoxanthine + Nicotinamide adenine dinucleotide -> H+ + Nicotinamide adenine dinucleotide - reduced + Xanthine  (cytosol)
   Genes: k141_141_12 or k141_141_18 or k141_141_3 or k141_141_5 or (k141_141_17 and k141_141_5) or (k141_141_3 and k141_141_4) or (k141_141_3 and k141_141_5) or (k141_141_4 and k141_162_23) or (k141_141_3 and k141_141_4 and k141_141_5)
   Rhea 24670, 24671; KEGG R01768; MetaNetX MNXR100747

16. Purine-nucleoside phosphorylase (Xanthosine), EC 2.4.2.-, 2.4.2.1
   Phosphate + Xanthosine <-> Alpha-D-Ribose 1-phosphate + Xanthine  (cytosol)
   Genes: k141_212_41 or k141_51_12
   Rhea 27638, 27639; KEGG R02297; MetaNetX MNXR103349

17. Purine-nucleoside phosphorylase (Adenosine), EC 2.4.2.1
   Adenosine + Phosphate <-> Adenine + Alpha-D-Ribose 1-phosphate  (cytosol)
   Genes: k141_212_41 or k141_51_12
   Rhea 27642, 27643; KEGG R01561; MetaNetX MNXR103343

18. Adenine phosphoribosyltransferase, EC 2.4.2.7, 2.4.2.8
   Adenine + 5-Phospho-alpha-D-ribose 1-diphosphate -> AMP + Diphosphate  (cytosol)
   Genes: k141_32_15 or k141_40_95
   Rhea 16609, 16610; KEGG R00190; MetaNetX MNXR95482

19. Purine-nucleoside phosphorylase (Deoxyadenosine), EC 2.4.2.1
   Deoxyadenosine + Phosphate <-> 2-Deoxy-D-ribose 1-phosphate + Adenine  (cytosol)
   Genes: k141_212_41 or k141_51_12
   Rhea 27742, 27743; KEGG R02557; MetaNetX MNXR103344

20. Deoxyuridine phosphorylase, EC 2.4.2.1, 2.4.2.2, 2.4.2.3, 2.4.2.4
   Deoxyuridine + Phosphate <-> 2-Deoxy-D-ribose 1-phosphate + Uracil  (cytosol)
   Genes: k141_151_17 or k141_212_39 or k141_212_41 or k141_51_12
   Rhea 22824, 22825; KEGG R02484; MetaNetX MNXR97818

21. Purine-nucleoside phosphorylase (Deoxyguanosine), EC 2.4.2.1, 2.4.2.4
   Deoxyguanosine + Phosphate <-> 2-Deoxy-D-ribose 1-phosphate + Guanine  (cytosol)
   Genes: k141_212_41 or k141_51_12
   Rhea 27738, 27739; KEGG R01969; MetaNetX MNXR103346

22. Purine-nucleoside phosphorylase (Deoxyinosine), EC 2.4.2.1, 2.4.2.4
   Deoxyinosine + Phosphate <-> 2-Deoxy-D-ribose 1-phosphate + Hypoxanthine  (cytosol)
   Genes: k141_212_41 or k141_51_12
   Rhea 27750, 27751; KEGG R02748; MetaNetX MNXR103348

23. Thymidine phosphorylase, EC 2.4.2.2, 2.4.2.4
   Phosphate + Thymidine <-> 2-Deoxy-D-ribose 1-phosphate + Thymine  (cytosol)
   Genes: k141_212_39 or k141_51_12
   Rhea 16037, 16038; KEGG R01570; MetaNetX MNXR104887

24. Hypoxanthine phosphoribosyltransferase (Hypoxanthine), EC 2.4.2.8
   Hypoxanthine + 5-Phospho-alpha-D-ribose 1-diphosphate -> IMP + Diphosphate  (cytosol)
   Genes: k141_162_44 or k141_32_15
   Rhea 17973, 17974; KEGG R01132; MetaNetX MNXR100752

25. 5'-nucleotidase (IMP), EC 3.1.3.5, 3.1.3.99
   H2O + IMP -> Inosine + Phosphate  (cytosol)
   Genes: k141_40_106 or k141_41_112 or k141_43_61
   Rhea 27718, 27719; KEGG R01126; MetaNetX MNXR102030

26. Inosine hydrolase, EC 3.2.2.1, 3.2.2.2, 3.2.2.8
   H2O + Inosine -> Hypoxanthine + D-Ribose  (cytosol)
   Genes: k141_127_112 or k141_161_42 or k141_32_107
   Rhea 16657, 16658; KEGG R01770; MetaNetX MNXR100844

27. Purine-nucleoside phosphorylase (Inosine), EC 2.4.2.1, 2.4.2.15
   Inosine + Phosphate <-> Hypoxanthine + Alpha-D-Ribose 1-phosphate  (cytosol)
   Genes: k141_212_41 or k141_51_12
   Rhea 27646, 27647; KEGG R01863; MetaNetX MNXR103347

28. Purine-nucleoside phosphorylase (Guanosine), EC 2.4.2.1, 2.4.2.15
   Guanosine + Phosphate <-> Guanine + Alpha-D-Ribose 1-phosphate  (cytosol)
   Genes: k141_212_41 or k141_51_12
   Rhea 13233, 13234; KEGG R02147; MetaNetX MNXR103345

29. Guanine deaminase, EC 3.5.4.3
   Guanine + H2O + H+ -> Ammonium + Xanthine  (cytosol)
   Genes: k141_141_20 or k141_99_80
   Rhea 14665, 14666; KEGG R01676; MetaNetX MNXR100464

30. Xanthine dehydrogenase, EC 1.17.1.4
   H2O + Nicotinamide adenine dinucleotide + Xanthine -> H+ + Nicotinamide adenine dinucleotide - reduced + Urate  (cytosol)
   Genes: k141_141_12 or k141_141_18 or k141_141_5 or k141_162_21 or (k141_141_17 and k141_141_5) or (k141_141_3 and k141_141_4) or (k141_141_3 and k141_141_5) or (k141_141_4 and k141_162_23) or (k141_141_3 and k141_141_4 and k141_141_5)
   Rhea 16669, 16670; KEGG R02103; MetaNetX MNXR105225

31. Xanthine phosphoribosyltransferase, EC 2.4.2.22, 2.4.2.8
   5-Phospho-alpha-D-ribose 1-diphosphate + Xanthine -> Diphosphate + Xanthosine 5'-phosphate  (cytosol)
   Genes: k141_162_44 or k141_32_15
   Rhea 10800, 10801; KEGG R02142; MetaNetX MNXR105243

32. 5'-nucleotidase (XMP), EC 3.1.3.5
   H2O + Xanthosine 5'-phosphate -> Phosphate + Xanthosine  (cytosol)
   Genes: k141_227_85 or k141_40_106 or k141_41_112
   Rhea 28530, 28531; KEGG R02719; MetaNetX MNXR102029

33. Xanthosine hydrolase, EC 3.2.2.1
   H2O + Xanthosine -> D-Ribose + Xanthine  (cytosol)
   Genes: k141_127_112 or k141_161_42 or k141_32_107
   Rhea 27994, 27995; KEGG R02143; MetaNetX MNXR105245

34. Guanine phosphoribosyltransferase, EC 2.4.2.22, 2.4.2.7, 2.4.2.8
   Guanine + 5-Phospho-alpha-D-ribose 1-diphosphate -> GMP + Diphosphate  (cytosol)
   Genes: k141_162_44 or k141_32_15 or k141_40_95
   Rhea 25424, 25425; KEGG R01229; MetaNetX MNXR100409

35. Guanylate kinase (GMP:ATP), EC 2.7.4.8
   ATP + GMP <-> ADP + GDP  (cytosol)
   Genes: k141_145_56
   Rhea 20780, 20781; KEGG R00332; MetaNetX MNXR100144

36. 5'-nucleotidase (GMP), EC 3.1.3.5
   GMP + H2O -> Guanosine + Phosphate  (cytosol)
   Genes: k141_127_158 or k141_161_29 or k141_227_85 or k141_40_106 or k141_41_112 or k141_43_61
   Rhea 27714, 27715; KEGG R01227; MetaNetX MNXR100381

37. Guanosine kinase, EC 2.7.1.73
   ATP + Guanosine -> ADP + GMP + H+  (cytosol)
   Genes: k141_40_103
   Rhea 27710, 27711; KEGG R01228; MetaNetX MNXR100432

38. Pyrimidine-nucleoside phosphorylase (uracil), EC 2.4.2.2, 2.4.2.3
   Phosphate + Uridine <-> Alpha-D-Ribose 1-phosphate + Uracil  (cytosol)
   Genes: k141_151_17 or k141_212_39
   Rhea 24388, 24389; KEGG R01876; MetaNetX MNXR103377

39. Dihydrouracil dehydrogenase (NAD), EC 1.3.1.1
   5,6-dihydrouracil + Nicotinamide adenine dinucleotide <-> H+ + Nicotinamide adenine dinucleotide - reduced + Uracil  (cytosol)
   Genes: k141_127_127 or k141_127_128 or (k141_127_127 and k141_127_128)
   Rhea 20189, 20190; KEGG R00977; MetaNetX MNXR97816

40. Pyrimidine oxygenase
   H+ + Nicotinamide adenine dinucleotide - reduced + O2 + Uracil -> Nicotinamide adenine dinucleotide + Ureidoacrylate peracid  (cytosol)
   Genes: k141_87_72 or (k141_87_72 and k141_87_77)
   MetaNetX MNXR103383

41. Peroxyureidoacrylate hydrolase, EC 3.5.1.110
   H2O + Ureidoacrylate peracid -> Carbamate + H+ + Peroxyaminoacrylate  (cytosol)
   Genes: k141_87_76
   Rhea 31591, 31592; KEGG R09947; MetaNetX MNXR105143

42. Carbamate deaminase, EC 3.5.1.110, 4.2.1.104
   Carbamate + 2 H+ -> CO2 + Ammonium  (cytosol)
   Genes: none (spontaneous)
   Rhea 15649, 15650; KEGG R07316; MetaNetX MNXR96481

43. Peroxyaminoacrylate reductase
   Nicotinamide adenine dinucleotide - reduced + Peroxyaminoacrylate -> 3-Aminoacrylate + H2O + Nicotinamide adenine dinucleotide  (cytosol)
   Genes: k141_87_75
   MetaNetX MNXR103056

44. 3-aminoacrylate hydrolase, EC 3.5.1.-
   3-Aminoacrylate + H2O + H+ -> Malonate semialdehyde + Ammonium  (cytosol)
   Genes: k141_87_74
   Rhea 34947, 34948; KEGG R09983; MetaNetX MNXR94854

45. Uracil phosphoribosyltransferase, EC 2.4.2.9
   5-Phospho-alpha-D-ribose 1-diphosphate + Uracil -> Diphosphate + UMP  (cytosol)
   Genes: k141_99_17
   Rhea 13017, 13018; KEGG R00966; MetaNetX MNXR105142

46. 5'-nucleotidase (UMP), EC 3.1.3.5
   H2O + UMP -> Phosphate + Uridine  (cytosol)
   Genes: k141_161_29 or k141_212_30 or k141_227_85 or k141_40_106 or k141_41_112
   Rhea 29359, 29360; KEGG R00963; MetaNetX MNXR102032

47. Uridine kinase  ATPUridine, EC 2.7.1.213, 2.7.1.48
   ATP + Uridine -> ADP + H+ + UMP  (cytosol)
   Genes: k141_34_62
   Rhea 16825, 16826; KEGG R00964; MetaNetX MNXR105162

48. UMP kinase, EC 2.7.4.14, 2.7.4.22, 2.7.4.4
   ATP + UMP <-> ADP + UDP  (cytosol)
   Genes: k141_18_2 or k141_32_7 or k141_75_34 or (k141_18_2 and k141_75_34)
   Rhea 24400, 24401; KEGG R00158; MetaNetX MNXR105118

49. Uridine kinase (GTP:Uridine), EC 2.7.1.48
   GTP + Uridine -> GDP + H+ + UMP  (cytosol)
   Genes: k141_34_62
   Rhea 27650, 27651; KEGG R00968; MetaNetX MNXR105163

50. Insosine kinase, EC 2.7.1.73
   ATP + Inosine -> ADP + H+ + IMP  (cytosol)
   Genes: k141_40_103
   Rhea 21140, 21141; KEGG R01131; MetaNetX MNXR100845

51. Ap4A synthetase, EC 2.7.7
   2 ATP + H+ -> P1,P4-Bis(5'-adenosyl) tetraphosphate + Diphosphate  (cytosol)
   Genes: k141_141_27 or k141_180_126 or k141_79_2
   Rhea 34935, 34936; MetaNetX MNXR95858

52. Ap4A hydrolase, EC 3.6.1.41
   P1,P4-Bis(5'-adenosyl) tetraphosphate + H2O -> 2 ADP + 2 H+  (cytosol)
   Genes: k141_32_87
   Rhea 24252, 24253; KEGG R00125; MetaNetX MNXR95856

53. ATP amine hydrolysis (spontaneous), EC 3.5.4.17, 3.5.4.18
   ATP + H2O + H+ -> ITP + Ammonium  (cytosol)
   Genes: none (spontaneous)
   Rhea 13037, 13038; KEGG R00088; MetaNetX MNXR96130

54. Adentylate kinase (ITP)
   AMP + ITP <-> ADP + IDP  (cytosol)
   Genes: k141_40_100
   Rhea 29867, 29868; MetaNetX MNXR95453

55. Nucleoside-triphosphatase (ITP), EC 3.6.1.5
   H2O + ITP -> H+ + IDP + Phosphate  (cytosol)
   Genes: k141_212_51 or k141_227_29
   Rhea 28330, 28331; KEGG R00719; MetaNetX MNXR100892

56. Nucleoside triphosphate pyrophosphorylase (itp), EC 3.6.1.-, 3.6.1.8, 3.6.1.9
   H2O + ITP -> H+ + IMP + Diphosphate  (cytosol)
   Genes: k141_141_103 or k141_210_3
   Rhea 29399, 29400; KEGG R00720; MetaNetX MNXR102056

57. Cytosine deaminase, EC 3.5.4.1
   Cytosine + H2O + H+ -> Ammonium + Uracil  (cytosol)
   Genes: k141_99_80
   Rhea 20605, 20606; KEGG R00974; MetaNetX MNXR96927

58. Cytidylate kinase (CMP), EC 2.7.4.14, 2.7.4.25
   ATP + CMP <-> ADP + CDP  (cytosol)
   Genes: k141_18_2 or k141_32_7
   Rhea 11600, 11601; KEGG R00512; MetaNetX MNXR97047

59. CDP phosphohydrolase, EC 3.6.1.5, 3.6.1.6
   CDP + H2O -> CMP + H+ + Phosphate  (cytosol)
   Genes: k141_145_23
   KEGG R00514; MetaNetX MNXR96559

60. Nucleoside-diphosphate kinase (ATP:CDP), EC 2.7.4.6
   ATP + CDP <-> ADP + CTP  (cytosol)
   Genes: k141_128_5 or k141_40_100 or k141_99_38
   Rhea 25237, 25238; KEGG R00570; MetaNetX MNXR101936

61. Nucleoside-triphosphatase (CTP), EC 3.6.1.15, 3.6.1.5
   CTP + H2O -> CDP + H+ + Phosphate  (cytosol)
   Genes: k141_145_51 or k141_227_29
   Rhea 29387, 29388; KEGG R00569; MetaNetX MNXR102045

62. Pyruvate kinase(4), EC 2.7.1.40
   CDP + H+ + Phosphoenolpyruvate -> CTP + Pyruvate  (cytosol)
   Genes: k141_111_107 or k141_128_5
   KEGG R00572; MetaNetX MNXR103373

63. Nucleoside triphosphate pyrophosphorylase (ctp), EC 3.6.1.65, 3.6.1.8, 3.6.1.9
   CTP + H2O -> CMP + H+ + Diphosphate  (cytosol)
   Genes: k141_128_88 or k141_210_3
   Rhea 27762, 27763; KEGG R00515; MetaNetX MNXR102053

64. Ribonucleoside triphosphate reductase  CTP, EC 1.17.4.2
   CTP + Reduced thioredoxin -> DCTP + H2O + Oxidized thioredoxin  (cytosol)
   Genes: k141_154_16 or k141_227_105
   KEGG R02022; MetaNetX MNXR104076

65. DCTP deaminase, EC 3.5.4.13
   DCTP + H2O + H+ -> DUTP + Ammonium  (cytosol)
   Genes: k141_34_61
   Rhea 22680, 22681; KEGG R02325; MetaNetX MNXR97201

66. DUTP diphosphatase, EC 3.6.1.-, 3.6.1.23, 3.6.1.9
   DUTP + H2O -> DUMP + H+ + Diphosphate  (cytosol)
   Genes: k141_127_22 or k141_145_48 or k141_210_3
   Rhea 10248, 10249; KEGG R02100; MetaNetX MNXR97822

67. 5'-nucleotidase (dUMP), EC 3.1.3.5, 3.1.3.89
   DUMP + H2O -> Deoxyuridine + Phosphate  (cytosol)
   Genes: k141_127_158 or k141_212_30 or k141_227_85 or k141_41_112 or k141_49_22
   Rhea 29355, 29356; KEGG R02102; MetaNetX MNXR102028

68. Deoxyuridine kinase (ATP:Deoxyuridine), EC 2.7.1.145, 2.7.1.21
   ATP + Deoxyuridine -> ADP + DUMP + H+  (cytosol)
   Genes: k141_10_7
   Rhea 28206, 28207; KEGG R02099; MetaNetX MNXR97817

69. Thymidylate synthase, EC 2.1.1.45
   DUMP + 5,10-Methylenetetrahydrofolate -> 7,8-Dihydrofolate + DTMP  (cytosol)
   Genes: k141_210_47
   Rhea 12104, 12105; KEGG R02101; MetaNetX MNXR104889

70. DTMP kinase, EC 2.7.4.12, 2.7.4.13, 2.7.4.9
   ATP + DTMP <-> ADP + DTDP  (cytosol)
   Genes: k141_229_110
   Rhea 13517, 13518; KEGG R02094; MetaNetX MNXR97804

71. Nucleoside-diphosphate kinase (ATP:dTDP), EC 2.7.4.6
   ATP + DTDP <-> ADP + DTTP  (cytosol)
   Genes: k141_40_100 or k141_99_38
   Rhea 27682, 27683; KEGG R02093; MetaNetX MNXR101937

72. Nucleoside triphosphate pyrophosphorylase (dttp), EC 3.6.1.19, 3.6.1.9
   DTTP + H2O -> DTMP + H+ + Diphosphate  (cytosol)
   Genes: k141_127_22 or k141_210_3 or k141_68_18
   Rhea 28534, 28535; KEGG R11323; MetaNetX MNXR97809

73. 5'-nucleotidase (dTMP), EC 3.1.3.35, 3.1.3.5, 3.1.3.89
   DTMP + H2O -> Phosphate + Thymidine  (cytosol)
   Genes: k141_127_158 or k141_212_30 or k141_227_85 or k141_41_112 or k141_49_22
   Rhea 11080, 11081; KEGG R01569; MetaNetX MNXR102035

74. Thymidine kinase (ATP:thymidine), EC 2.7.1.145, 2.7.1.21
   ATP + Thymidine -> ADP + DTMP + H+  (cytosol)
   Genes: k141_10_7
   Rhea 19129, 19130; KEGG R01567; MetaNetX MNXR104885

75. RE2954
   DTDP + H+ + Phosphoenolpyruvate -> DTTP + Pyruvate  (cytosol)
   Genes: k141_111_107

76. Uridylate kinase (dUMP), EC 2.7.4.13, 2.7.4.4, 2.7.4.9
   ATP + DUMP <-> ADP + DUDP  (cytosol)
   Genes: k141_18_2 or k141_229_110 or k141_75_34
   Rhea 30655, 30656; KEGG R02098; MetaNetX MNXR105160

77. Nucleoside-diphosphate kinase (ATP:dUDP), EC 2.7.4.6
   ATP + DUDP <-> ADP + DUTP  (cytosol)
   Genes: k141_40_100 or k141_99_38
   Rhea 28582, 28583; KEGG R02331; MetaNetX MNXR101938

78. Nucleoside-diphosphate kinase (ATP:dCDP), EC 2.7.4.6
   ATP + DCDP <-> ADP + DCTP  (cytosol)
   Genes: k141_40_100 or k141_99_38
   Rhea 27678, 27679; KEGG R02326; MetaNetX MNXR101939

79. Nucleoside triphosphate pyrophosphorylase (dctp), EC 3.6.1.12, 3.6.1.65, 3.6.1.9
   DCTP + H2O -> DCMP + H+ + Diphosphate  (cytosol)
   Genes: k141_127_22 or k141_128_88 or k141_210_3
   Rhea 22636, 22637; KEGG R01668; MetaNetX MNXR97203

80. Cytidylate kinase (dCMP), EC 2.7.4.13, 2.7.4.14, 2.7.4.25
   ATP + DCMP <-> ADP + DCDP  (cytosol)
   Genes: k141_18_2
   Rhea 25094, 25095; KEGG R01665; MetaNetX MNXR97053

81. 5'-nucleotidase (dCMP), EC 3.1.3.5, 3.1.3.89
   DCMP + H2O -> Deoxycytidine + Phosphate  (cytosol)
   Genes: k141_127_158 or k141_227_85 or k141_41_112 or k141_49_22
   Rhea 29363, 29364; KEGG R01664; MetaNetX MNXR102033

82. Deoxycytidine deaminase, EC 3.5.4.5
   Deoxycytidine + H2O + H+ -> Deoxyuridine + Ammonium  (cytosol)
   Genes: k141_127_131
   Rhea 13433, 13434; KEGG R02485; MetaNetX MNXR97207

83. Ribonucleoside-triphosphate reductase (CTP) (flavodoxin)
   CTP + Flavodoxin (reduced) - obsolete -> DCTP + Flavodoxin (oxidized) - obsolete + H2O  (cytosol)
   Genes: (k141_141_32 and k141_227_105) or (k141_161_19 and k141_227_105) or (k141_137_44 and k141_141_32 and k141_227_104 and k141_227_105) or (k141_137_44 and k141_161_19 and k141_227_104 and k141_227_105)
   MetaNetX MNXR104077

84. Ribonucleoside-diphosphate reductase (CDP), EC 1.17.4.1
   CDP + Reduced thioredoxin -> DCDP + H2O + Oxidized thioredoxin  (cytosol)
   Genes: k141_154_16 or k141_99_104 or (k141_127_41 and k141_127_42) or (k141_127_42 and k141_154_16) or (k141_127_42 and k141_40_118) or (k141_127_42 and k141_99_104) or (k141_41_46 and k141_41_47) or (k141_127_41 and k141_127_42 and k141_154_16) or (k141_127_41 and k141_127_42 and k141_99_104) or (k141_41_45 and k141_41_46 and k141_41_47)
   KEGG R02024; MetaNetX MNXR104064

85. Ribonucleoside-diphosphate reductase (CDP) (glutaredoxin)
   CDP + Glutaredoxin (reduced) -> DCDP + Glutaredoxin (oxidized) + H2O  (cytosol)
   Genes: k141_48_13 or (k141_145_19 and k141_41_46 and k141_41_47) or (k141_229_145 and k141_41_46 and k141_41_47) or (k141_38_59 and k141_41_46 and k141_41_47) or (k141_41_46 and k141_41_47 and k141_48_13)
   MetaNetX MNXR104065

86. Diguanylate cyclase
   2 GTP -> Cyclic diguanosine monophosphate + 2 Diphosphate  (cytosol)
   Genes: k141_102_4 or k141_111_11 or k141_128_114 or k141_128_115 or k141_128_122 or k141_201_10 or k141_207_13 or k141_207_27 or k141_207_5 or k141_207_6 or k141_33_1 or k141_34_63 or k141_40_13 or k141_58_37
   MetaNetX MNXR97353

87. GTP diphosphohydrolase, EC 3.6.1.5
   GTP + 2 H2O -> GMP + 2 H+ + 2 Phosphate  (cytosol)
   Genes: k141_145_58
   MetaNetX MNXR100458

88. GTP amine hydrolysis (spontaneous)
   GTP + H2O + H+ -> Ammonium + XTP  (cytosol)
   Genes: none (spontaneous)
   MetaNetX MNXR100459

89. Nucleoside triphosphate pyrophosphorylase (xtp), EC 3.6.1.-, 3.6.1.66
   H2O + XTP -> H+ + Diphosphate + Xanthosine 5'-phosphate  (cytosol)
   Genes: k141_141_103 or k141_210_3
   Rhea 28610, 28611; KEGG R02720; MetaNetX MNXR102051

90. Guanylate cyclase, EC 4.6.1.1, 4.6.1.2
   GTP -> 3',5'-Cyclic GMP + Diphosphate  (cytosol)
   Genes: k141_201_10 or k141_41_7 or k141_58_37
   Rhea 13665, 13666; KEGG R00434; MetaNetX MNXR100463

91. 3',5'-cyclic-nucleotide phosphodiesterase, EC 3.1.4.17, 3.1.4.35
   3',5'-Cyclic GMP + H2O -> GMP + H+  (cytosol)
   Genes: k141_102_5 or k141_229_65 or k141_34_63 or k141_58_37
   Rhea 16957, 16958; KEGG R01234; MetaNetX MNXR100078

92. Linear diguanylate phosphodiesterase
   5-Phosphoguanylyl(3->5)guanosine + H2O -> 2 GMP + H+  (cytosol)
   Genes: k141_58_37
   MetaNetX MNXR101036

93. Nucleoside diphosphatase  GDP, EC 3.6.1.42, 3.6.1.5, 3.6.1.6
   GDP + H2O -> GMP + H+ + Phosphate  (cytosol)
   Genes: k141_145_23 or k141_229_74
   Rhea 22156, 22157; KEGG R00328; MetaNetX MNXR101928

94. Nucleoside diphosphatase  UDP, EC 3.1.3.2, 3.6.1.5, 3.6.1.6, 3.6.1.9
   H2O + UDP -> H+ + Phosphate + UMP  (cytosol)
   Genes: k141_145_23
   KEGG R00155; MetaNetX MNXR101931

95. Nucleoside-diphosphate kinase (ATP:GDP), EC 2.7.4.6
   ATP + GDP <-> ADP + GTP  (cytosol)
   Genes: k141_128_5 or k141_40_100 or k141_99_38
   Rhea 27686, 27687; KEGG R00330; MetaNetX MNXR96119

96. Nucleoside-diphosphate kinase (ATP:UDP), EC 2.7.4.6
   ATP + UDP <-> ADP + UTP  (cytosol)
   Genes: k141_40_100 or k141_99_38
   Rhea 25098, 25099; KEGG R00156; MetaNetX MNXR101935

97. Nucleoside triphosphate pyrophosphorylase (utp), EC 3.6.1.8, 3.6.1.9
   H2O + UTP -> H+ + Diphosphate + UMP  (cytosol)
   Genes: k141_210_3 or k141_68_18
   Rhea 29395, 29396; KEGG R00662; MetaNetX MNXR102055

98. Ribonucleoside triphosphate reductase  UTP, EC 1.17.4.2
   Reduced thioredoxin + UTP -> DUTP + H2O + Oxidized thioredoxin  (cytosol)
   Genes: k141_154_16 or k141_227_105
   KEGG R02023; MetaNetX MNXR104079

99. Ribonucleoside-triphosphate reductase (UTP) (flavodoxin)
   Flavodoxin (reduced) - obsolete + UTP -> DUTP + Flavodoxin (oxidized) - obsolete + H2O  (cytosol)
   Genes: (k141_141_32 and k141_227_105) or (k141_161_19 and k141_227_105) or (k141_137_44 and k141_141_32 and k141_227_104 and k141_227_105) or (k141_137_44 and k141_161_19 and k141_227_104 and k141_227_105)
   MetaNetX MNXR104080

100. Nicotinate-nucleotide adenylyltransferase, EC 2.7.7.1, 2.7.7.18
   ATP + H+ + Nicotinate D-ribonucleotide <-> Deamino-NAD+ + Diphosphate  (cytosol)
   Genes: k141_144_59
   Rhea 22860, 22861; KEGG R03005; MetaNetX MNXR101978

101. 5'-nucleotidase (XMP), EC 3.1.3.5
   H2O + Xanthosine 5'-phosphate -> Phosphate + Xanthosine  (periplasm)
   Genes: k141_180_49 or k141_40_106
   Rhea 28530, 28531; KEGG R02719; MetaNetX MNXR102029

102. 5'-nucleotidase (IMP), EC 3.1.3.5, 3.1.3.99
   H2O + IMP -> Inosine + Phosphate  (periplasm)
   Genes: k141_180_49 or k141_40_106
   Rhea 27718, 27719; KEGG R01126; MetaNetX MNXR102030

103. 5'-nucleotidase (dIMP) (periplasm)
   DIMP C10H12N4O7P + H2O -> Deoxyinosine + Phosphate  (periplasm)
   Genes: k141_180_49 or k141_40_106
   Rhea 29383, 29384; MetaNetX MNXR102031

104. 5'-nucleotidase (dUMP), EC 3.1.3.5, 3.1.3.89
   DUMP + H2O -> Deoxyuridine + Phosphate  (periplasm)
   Genes: k141_180_49 or k141_40_106
   Rhea 29355, 29356; KEGG R02102; MetaNetX MNXR102028

105. 5'-nucleotidase (UMP), EC 3.1.3.5
   H2O + UMP -> Phosphate + Uridine  (periplasm)
   Genes: k141_180_49 or k141_40_106 or k141_40_11
   Rhea 29359, 29360; KEGG R00963; MetaNetX MNXR102032

106. 5'-nucleotidase (dCMP), EC 3.1.3.5, 3.1.3.89
   DCMP + H2O -> Deoxycytidine + Phosphate  (periplasm)
   Genes: k141_180_49 or k141_40_106
   Rhea 29363, 29364; KEGG R01664; MetaNetX MNXR102033

107. 5'-nucleotidase (CMP), EC 3.1.3.5, 3.1.3.91
   CMP + H2O -> Cytidine + Phosphate  (cytosol)
   Genes: k141_161_29 or k141_227_85 or k141_40_106 or k141_41_112
   Rhea 29367, 29368; KEGG R00511; MetaNetX MNXR102034

108. Cytidine deaminase, EC 3.5.4.5
   Cytidine + H2O + H+ -> Ammonium + Uridine  (cytosol)
   Genes: k141_127_131
   Rhea 16069, 16070; KEGG R01878; MetaNetX MNXR97039

109. ATP:cytidine 5'-phosphotransferase, EC 2.7.1.213, 2.7.1.48
   ATP + Cytidine -> ADP + CMP + H+  (cytosol)
   Genes: k141_34_62
   Rhea 24674, 24675; KEGG R00513; MetaNetX MNXR97041

110. Cytidine kinase (GTP), EC 2.7.1.213, 2.7.1.48
   Cytidine + GTP -> CMP + GDP + H+  (cytosol)
   Genes: k141_34_62
   Rhea 28162, 28163; KEGG R00517; MetaNetX MNXR97042

111. 5'-nucleotidase (CMP), EC 3.1.3.5, 3.1.3.91
   CMP + H2O -> Cytidine + Phosphate  (periplasm)
   Genes: k141_180_49 or k141_40_106 or k141_40_11
   Rhea 29367, 29368; KEGG R00511; MetaNetX MNXR102034

112. 5'-nucleotidase (dTMP), EC 3.1.3.35, 3.1.3.5, 3.1.3.89
   DTMP + H2O -> Phosphate + Thymidine  (periplasm)
   Genes: k141_180_49 or k141_40_106
   Rhea 11080, 11081; KEGG R01569; MetaNetX MNXR102035

113. 5'-nucleotidase (dAMP), EC 3.1.3.5, 3.1.3.89
   DAMP + H2O -> Deoxyadenosine + Phosphate  (periplasm)
   Genes: k141_180_49 or k141_40_106
   Rhea 29371, 29372; KEGG R02088; MetaNetX MNXR102036

114. 5'-nucleotidase (AMP), EC 3.1.3.5
   AMP + H2O -> Adenosine + Phosphate  (cytosol)
   Genes: k141_127_158 or k141_161_29 or k141_227_85 or k141_40_106 or k141_41_112 or k141_43_61
   Rhea 29375, 29376; KEGG R00183; MetaNetX MNXR102037

115. Adenosine deaminase, EC 3.5.4.4
   Adenosine + H2O + H+ -> Inosine + Ammonium  (cytosol)
   Genes: k141_48_44 or k141_99_80
   Rhea 24408, 24409; KEGG R01560; MetaNetX MNXR95432

116. Adenosine kinase, EC 2.7.1.20, 2.7.1.74
   Adenosine + ATP -> ADP + AMP + H+  (cytosol)
   Genes: k141_128_101 or k141_40_100 or k141_43_36
   Rhea 20824, 20825; KEGG R00185; MetaNetX MNXR95456

117. 5'-nucleotidase (AMP), EC 3.1.3.5
   AMP + H2O -> Adenosine + Phosphate  (periplasm)
   Genes: k141_180_49 or k141_40_106 or k141_40_11
   Rhea 29375, 29376; KEGG R00183; MetaNetX MNXR102037

118. 5'-nucleotidase (dGMP), EC 3.1.3.5, 3.1.3.89
   DGMP + H2O -> Deoxyguanosine + Phosphate  (periplasm)
   Genes: k141_180_49 or k141_40_106
   Rhea 29379, 29380; KEGG R01968; MetaNetX MNXR102038

119. 5'-nucleotidase (GMP), EC 3.1.3.5
   GMP + H2O -> Guanosine + Phosphate  (periplasm)
   Genes: k141_180_49 or k141_40_106 or k141_40_11
   Rhea 27714, 27715; KEGG R01227; MetaNetX MNXR100381

120. Nucleoside-triphosphatase (GTP), EC 3.6.1.15, 3.6.1.5, 3.6.5.1, 3.6.5.2, 3.6.5.3, 3.6.5.4, 3.6.5.5, 3.6.5.6
   GTP + H2O -> GDP + H+ + Phosphate  (cytosol)
   Genes: k141_127_100 or k141_141_56 or k141_156_4 or k141_212_10 or k141_227_29 or k141_227_38 or k141_41_93 or k141_43_2 or (k141_141_103 and k141_204_1 and k141_43_2)
   Rhea 19669, 19670; KEGG R00335; MetaNetX MNXR102043

121. Nucleoside-triphosphatase (GTP) (periplasm), EC 3.6.1.15, 3.6.1.5, 3.6.5.1, 3.6.5.2, 3.6.5.3, 3.6.5.4, 3.6.5.5, 3.6.5.6
   GTP + H2O -> GDP + H+ + Phosphate  (periplasm)
   Genes: k141_18_72
   Rhea 19669, 19670; KEGG R00335; MetaNetX MNXR102043

122. Nucleoside triphosphate pyrophosphorylase (gtp), EC 3.6.1.-, 3.6.1.8, 3.6.1.9
   GTP + H2O -> GMP + H+ + Diphosphate  (cytosol)
   Genes: k141_210_3 or k141_32_39 or (k141_41_46 and k141_41_47)
   Rhea 29391, 29392; KEGG R00426; MetaNetX MNXR102052

123. Nucleoside triphosphate pyrophosphorylase (atp), EC 3.6.1.8, 3.6.1.9
   ATP + H2O -> AMP + H+ + Diphosphate  (cytosol)
   Genes: k141_210_3 or k141_38_4
   Rhea 14245, 14246; KEGG R00087; MetaNetX MNXR102054

124. Nucleoside triphosphate tripolyhydrolase
   GTP + H2O -> Guanosine + Inorganic triphosphate  (cytosol)
   Genes: k141_75_24
   Rhea 30559, 30560; MetaNetX MNXR102058

125. Pyruvate kinase(2), EC 2.7.1.40
   H+ + Phosphoenolpyruvate + UDP -> Pyruvate + UTP  (cytosol)
   Genes: k141_111_107 or k141_128_5
   KEGG R00659; MetaNetX MNXR103372

126. Pyruvate kinase(3), EC 2.7.1.40
   GDP + H+ + Phosphoenolpyruvate -> GTP + Pyruvate  (cytosol)
   Genes: k141_111_107 or k141_128_5
   Rhea 30295, 30296; KEGG R00430; MetaNetX MNXR100460

127. Ribonucleoside-diphosphate reductase (ADP), EC 1.17.4.1
   ADP + Reduced thioredoxin -> DADP + H2O + Oxidized thioredoxin  (cytosol)
   Genes: k141_154_16 or k141_99_104 or (k141_127_41 and k141_127_42) or (k141_127_42 and k141_154_16) or (k141_127_42 and k141_40_118) or (k141_127_42 and k141_99_104) or (k141_41_46 and k141_41_47) or (k141_127_41 and k141_127_42 and k141_154_16) or (k141_127_41 and k141_127_42 and k141_99_104) or (k141_41_45 and k141_41_46 and k141_41_47)
   KEGG R02017; MetaNetX MNXR104060

128. Deoxyadenylate kinase, EC 2.7.4.11, 2.7.4.13, 2.7.4.3
   ATP + DAMP <-> ADP + DADP  (cytosol)
   Genes: k141_40_100
   Rhea 23100, 23101; KEGG R01547; MetaNetX MNXR96117

129. Nucleoside-diphosphate kinase (ATP:dADP), EC 2.7.4.6
   ATP + DADP <-> ADP + DATP  (cytosol)
   Genes: k141_40_100 or k141_99_38
   Rhea 27674, 27675; KEGG R01137; MetaNetX MNXR101940

130. DATP amine hydrolysis (spontaneous)
   DATP + H2O + H+ -> DITP(4-) + Ammonium  (cytosol)
   Genes: none (spontaneous)
   MetaNetX MNXR97174

131. Nucleoside-triphosphatase (dITP)
   DITP(4-) + H2O -> DIDP; 2'-deoxyinosine-5'-diphosphate(3-) + H+ + Phosphate  (cytosol)
   Genes: k141_141_103 or k141_212_51
   Rhea 30859, 30860; MetaNetX MNXR102040

132. Nucleoside triphosphate pyrophosphorylase (ditp), EC 3.6.1.-, 3.6.1.66
   DITP(4-) + H2O -> DIMP C10H12N4O7P + H+ + Diphosphate  (cytosol)
   Genes: k141_141_103 or k141_210_3
   Rhea 28342, 28343; KEGG R03531; MetaNetX MNXR102050

133. 5'-nucleotidase (dIMP)
   DIMP C10H12N4O7P + H2O -> Deoxyinosine + Phosphate  (cytosol)
   Genes: k141_127_158 or k141_41_112 or k141_43_61 or k141_49_22
   Rhea 29383, 29384; MetaNetX MNXR102031

134. Nucleoside triphosphate pyrophosphorylase (datp), EC 3.6.1.19, 3.6.1.9
   DATP + H2O -> DAMP + H+ + Diphosphate  (cytosol)
   Genes: k141_111_96 or k141_210_3
   Rhea 28334, 28335; MetaNetX MNXR97173

135. 5'-nucleotidase (dAMP), EC 3.1.3.5, 3.1.3.89
   DAMP + H2O -> Deoxyadenosine + Phosphate  (cytosol)
   Genes: k141_127_158 or k141_227_85 or k141_40_106 or k141_41_112 or k141_49_22
   Rhea 29371, 29372; KEGG R02088; MetaNetX MNXR102036

136. Deoxyadenosine deaminase, EC 3.5.4.4
   Deoxyadenosine + H2O + H+ -> Deoxyinosine + Ammonium  (cytosol)
   Genes: k141_48_44 or k141_99_80
   Rhea 28190, 28191; KEGG R02556; MetaNetX MNXR97076

137. Ribonucleoside-diphosphate reductase (ADP) (glutaredoxin)
   ADP + Glutaredoxin (reduced) -> DADP + Glutaredoxin (oxidized) + H2O  (cytosol)
   Genes: k141_48_13 or (k141_145_19 and k141_41_46 and k141_41_47) or (k141_229_145 and k141_41_46 and k141_41_47) or (k141_38_59 and k141_41_46 and k141_41_47) or (k141_41_46 and k141_41_47 and k141_48_13)
   MetaNetX MNXR104061

138. Ribonucleoside-diphosphate reductase (GDP), EC 1.17.4.1
   GDP + Reduced thioredoxin -> DGDP + H2O + Oxidized thioredoxin  (cytosol)
   Genes: k141_154_16 or k141_99_104 or (k141_127_41 and k141_127_42) or (k141_127_42 and k141_154_16) or (k141_127_42 and k141_40_118) or (k141_127_42 and k141_99_104) or (k141_41_46 and k141_41_47) or (k141_127_41 and k141_127_42 and k141_154_16) or (k141_127_41 and k141_127_42 and k141_99_104) or (k141_41_45 and k141_41_46 and k141_41_47)
   KEGG R02019; MetaNetX MNXR104062

139. Deoxyguanylate kinase (dGMP:ATP), EC 2.7.4.12, 2.7.4.13, 2.7.4.8
   ATP + DGMP <-> ADP + DGDP  (cytosol)
   Genes: k141_145_56
   Rhea 12697, 12698; KEGG R02090; MetaNetX MNXR97320

140. Nucleoside-diphosphate kinase (ATP:dGDP), EC 2.7.4.6
   ATP + DGDP <-> ADP + DGTP  (cytosol)
   Genes: k141_40_100 or k141_99_38
   Rhea 27690, 27691; KEGG R01857; MetaNetX MNXR96118

141. Nucleoside triphosphate pyrophosphorylase (dgtp), EC 3.6.1.-, 3.6.1.19, 3.6.1.9
   DGTP + H2O -> DGMP + H+ + Diphosphate  (cytosol)
   Genes: k141_210_3 or k141_32_39
   Rhea 28362, 28363; KEGG R01855; MetaNetX MNXR102049

142. 5'-nucleotidase (dGMP), EC 3.1.3.5, 3.1.3.89
   DGMP + H2O -> Deoxyguanosine + Phosphate  (cytosol)
   Genes: k141_127_158 or k141_227_85 or k141_40_106 or k141_41_112 or k141_43_61 or k141_49_22
   Rhea 29379, 29380; KEGG R01968; MetaNetX MNXR102038

143. Nucleoside triphosphate tripolyhydrolase, EC 3.1.5.1
   DGTP + H2O -> Deoxyguanosine + Inorganic triphosphate  (cytosol)
   Genes: k141_75_24
   Rhea 15193, 15194; KEGG R01856; MetaNetX MNXR102057

144. Ribonucleoside-diphosphate reductase (GDP) (glutaredoxin)
   GDP + Glutaredoxin (reduced) -> DGDP + Glutaredoxin (oxidized) + H2O  (cytosol)
   Genes: k141_48_13 or (k141_145_19 and k141_41_46 and k141_41_47) or (k141_229_145 and k141_41_46 and k141_41_47) or (k141_38_59 and k141_41_46 and k141_41_47) or (k141_41_46 and k141_41_47 and k141_48_13)
   MetaNetX MNXR104063

145. Ribonucleoside-diphosphate reductase (UDP), EC 1.17.4.1
   Reduced thioredoxin + UDP -> DUDP + H2O + Oxidized thioredoxin  (cytosol)
   Genes: k141_154_16 or k141_210_3 or k141_99_104 or (k141_127_41 and k141_127_42) or (k141_127_42 and k141_154_16) or (k141_127_42 and k141_40_118) or (k141_127_42 and k141_99_104) or (k141_41_46 and k141_41_47) or (k141_127_41 and k141_127_42 and k141_154_16) or (k141_127_41 and k141_127_42 and k141_99_104) or (k141_41_45 and k141_41_46 and k141_41_47)
   KEGG R02018; MetaNetX MNXR104066

146. Ribonucleoside-diphosphate reductase (UDP) (glutaredoxin)
   Glutaredoxin (reduced) + UDP -> DUDP + Glutaredoxin (oxidized) + H2O  (cytosol)
   Genes: k141_48_13 or (k141_145_19 and k141_41_46 and k141_41_47) or (k141_229_145 and k141_41_46 and k141_41_47) or (k141_38_59 and k141_41_46 and k141_41_47) or (k141_41_46 and k141_41_47 and k141_48_13)
   MetaNetX MNXR104067

147. Ribonucleoside triphosphate reductase  ATP, EC 1.17.4.2
   ATP + Reduced thioredoxin -> DATP + H2O + Oxidized thioredoxin  (cytosol)
   Genes: k141_154_16 or k141_227_105
   KEGG R02014; MetaNetX MNXR104070

148. Ribonucleoside-triphosphate reductase (ATP) (flavodoxin)
   ATP + Flavodoxin (reduced) - obsolete -> DATP + Flavodoxin (oxidized) - obsolete + H2O  (cytosol)
   Genes: (k141_141_32 and k141_227_105) or (k141_161_19 and k141_227_105) or (k141_137_44 and k141_141_32 and k141_227_104 and k141_227_105) or (k141_137_44 and k141_161_19 and k141_227_104 and k141_227_105)
   MetaNetX MNXR104071

149. Ribonucleoside triphosphate reductase  GTP, EC 1.17.4.2
   GTP + Reduced thioredoxin -> DGTP + H2O + Oxidized thioredoxin  (cytosol)
   Genes: k141_154_16 or k141_227_105
   KEGG R02020; MetaNetX MNXR104073

150. Ribonucleoside-triphosphate reductase (GTP) (flavodoxin)
   Flavodoxin (reduced) - obsolete + GTP -> DGTP + Flavodoxin (oxidized) - obsolete + H2O  (cytosol)
   Genes: (k141_141_32 and k141_227_105) or (k141_161_19 and k141_227_105) or (k141_137_44 and k141_141_32 and k141_227_104 and k141_227_105) or (k141_137_44 and k141_161_19 and k141_227_104 and k141_227_105)
   MetaNetX MNXR104074

Genes: k141_227_85, k141_87_74, k141_40_11, k141_41_112, k141_48_44, k141_99_80, k141_145_73, k141_40_100, k141_145_77, k141_154_38, k141_128_101, k141_43_36, k141_32_15, k141_40_95, k141_14_11, k141_32_87, k141_141_27, k141_180_126, k141_79_2, k141_145_23, k141_127_131, k141_34_62, k141_18_2, k141_32_7, k141_34_61, k141_145_56, k141_102_4, k141_111_11, k141_128_114, k141_128_115, k141_128_122, k141_201_10, k141_207_13, k141_207_27, k141_207_5, k141_207_6, k141_33_1, k141_34_63, k141_40_13, k141_58_37, k141_229_110, k141_127_127, k141_127_128, k141_10_7, k141_151_17, k141_212_39, k141_212_41, k141_51_12, k141_127_22, k141_145_48, k141_210_3, k141_40_103, k141_145_58, k141_41_7, k141_141_20, k141_162_44, k141_141_12, k141_141_18, k141_141_3, k141_141_5, k141_141_17, k141_141_4, k141_162_23, k141_127_112, k141_161_42, k141_32_107, k141_229_74, k141_128_5, k141_99_38, k141_144_59, k141_127_158, k141_212_30, k141_49_22, k141_40_106, k141_180_49, k141_43_61, k141_161_29, k141_212_51, k141_227_29, k141_141_103, k141_127_100, k141_141_56, k141_156_4, k141_212_10, k141_227_38, k141_41_93, k141_43_2, k141_204_1, k141_18_72, k141_145_51, k141_32_39, k141_41_46, k141_41_47, k141_128_88, k141_111_96, k141_38_4, k141_68_18, k141_75_24, k141_102_5, k141_46_34, k141_229_65, k141_87_75, k141_111_107, k141_87_72, k141_87_77, k141_154_16, k141_99_104, k141_127_41, k141_127_42, k141_40_118, k141_41_45, k141_48_13, k141_145_19, k141_229_145, k141_38_59, k141_227_105, k141_141_32, k141_161_19, k141_137_44, k141_227_104, k141_210_47, k141_75_34, k141_99_17, k141_87_76, k141_162_21

Subsystem: Nucleotide Salvage Pathway